Phosphotransferase system (PTS) - Listeria monocytogenes J1-220 (serotype 4b)
KEGG pathway lmoz02060
Organism: Listeria monocytogenes J1-220 (serotype 4b) (Prokaryotes > Bacteria > Bacilli > Listeria)
Derived from the reference map by orthology, which does not show that the pathway is active here.
Class: Environmental Information Processing > Membrane transport

The phosphoenolpyruvate (PEP)-dependent phosphotransferase system (PTS) is a major mechanism used by bacteria for uptake of carbohydrates, particularly hexoses, hexitols, and disaccharides, where the source of energy is from PEP. The PTS consists of two general components, enzyme I (EI) and histidine phosphocarrier protein (HPr), and of membrane-bound sugar specific permeases (enzymes II). Each enzyme II (EII) complex consists of one or two hydrophobic integral membrane domains (domains C and D) and two hydrophilic domains (domains A and B). EII complexes may exist as distinct proteins or as a single multidomain protein. The PTS catalyzes the uptake of carbohydrates and their conversion into their respective phosphoesters during transport. There are four successive phosphoryl transfers in the PTS. Initial autophosphorylation of EI, using PEP as a substrate, is followed by transfer of the phosphoryl group from EI to HPr. EIIA catalyzes the self-phosphoryl transfer from HPr after which the phosphoryl group is transferred to histidine or cysteine residues of EIIB. The sugar is transported through the membrane-bound EIIC and is phosphorylated by the appropriate sugar-specific EIIB.

## Interactions and regulation (reference wiring, genes placed by orthology)
- Key: -> activation, -| inhibition, => induced expression, =| repressed expression, --- binding, -+- dissociation, ..> indirect effect, -/- lost interaction, ... state change.
- ptsP -> LM1816_14502 [ptsH] (phosphorylation)
- LM1816_14502 [ptsH] -> LM1816_14587 [crr]; LM1816_09682 [scrA]; LM1816_18610 [bglF]/LM1816_03607 [bglF]/LM1816_02972 [bglF]; the complex of treP + LM1816_14587 [crr]; the complex of celB group (celB, LM1816_01312 [celB], LM1816_09245 [celB], LM1816_11122 [celB], LM1816_06805 [celB], LM1816_03047 [celB], LM1816_03687 [celB], LM1816_02452 [celB], LM1816_02607 [celB], LM1816_02922 [celB]) + LM1816_01317 [celA] group (LM1816_01317 [celA], LM1816_09250 [celA], LM1816_18565 [celA], LM1816_06800 [celA], LM1816_14267 [celA], LM1816_07182 [celA], LM1816_16800 [celA], LM1816_02447 [celA], LM1816_02917 [celA], LM1816_17030 [celA]) + LM1816_09260 [celC] group (LM1816_09260 [celC], LM1816_11127 [celC], LM1816_06795 [celC], LM1816_07177 [celC], LM1816_10502 [celC], LM1816_03027 [celC], LM1816_02457 [celC], LM1816_02932 [celC]); LM1816_03107 [cmtB]/LM1816_03117 [mtlA]; the complex of manZ/LM1816_04077 [manZ]/LM1816_03587 [manZ] + LM1816_04072 [manY]/LM1816_03582 [manY]/LM1816_00810 [manY] + manX group (manX, LM1816_03572 [manXa], LM1816_00820 [manXa], LM1816_12217 [manXa]); the complex of LM1816_10987 [srlE] + LM1816_10982 [srlB] + LM1816_10992 [srlA]; the complex of LM1816_10802 [gatB]/LM1816_07553 [gatB]/LM1816_02352 [gatB] + LM1816_10807 [gatC]/LM1816_07548 [gatC]/LM1816_02347 [gatC] + LM1816_10782 [gatA]/LM1816_07558 [gatA]/LM1816_02357 [gatA]; the complex of LM1816_02252 [ulaA] + LM1816_02262 [ulaC] + LM1816_02257 [ulaB]; the complex of LM1816_12232 [gfrD] + LM1816_12237 [gfrC] + LM1816_12242 [gfrB] (phosphorylation)
- LM1816_14587 [crr] is linked to D-Glucose 6-phosphate (relation type not given)
- The complex of manZ/LM1816_04077 [manZ]/LM1816_03587 [manZ] + LM1816_04072 [manY]/LM1816_03582 [manY]/LM1816_00810 [manY] + manX group is linked to D-Mannose 6-phosphate (relation type not given)
- LM1816_14587 [crr] is linked to Maltose 6'-phosphate/D-Glucose 6-phosphate (relation type not given)
- The complex of LM1816_12232 [gfrD] + LM1816_12237 [gfrC] + LM1816_12242 [gfrB] is linked to Fructoselysine 6-phosphate/Glucoselysine-6-phosphate (relation type not given)
- LM1816_18610 [bglF]/LM1816_03607 [bglF]/LM1816_02972 [bglF] is linked to Arbutin 6-phosphate/Salicin 6-phosphate (relation type not given)
- LM1816_09682 [scrA] is linked to Sucrose 6-phosphate (relation type not given)
- LM1816_14587 [crr] is linked to Arbutin 6-phosphate/Salicin 6-phosphate/6-Phospho-beta-D-glucosyl-(1,4)-D-glucose (relation type not given)
- LM1816_14587 [crr] is linked to N-Acetylmuramic acid 6-phosphate (relation type not given)
- The complex of treP + LM1816_14587 [crr] is linked to alpha,alpha'-Trehalose 6-phosphate (relation type not given)
- The complex of LM1816_10802 [gatB]/LM1816_07553 [gatB]/LM1816_02352 [gatB] + LM1816_10807 [gatC]/LM1816_07548 [gatC]/LM1816_02347 [gatC] + LM1816_10782 [gatA]/LM1816_07558 [gatA]/LM1816_02357 [gatA] is linked to Galactitol 1-phosphate (relation type not given)
- The complex of LM1816_10987 [srlE] + LM1816_10982 [srlB] + LM1816_10992 [srlA] is linked to Sorbitol 6-phosphate (relation type not given)
- LM1816_03107 [cmtB]/LM1816_03117 [mtlA] is linked to D-Mannitol 1-phosphate (relation type not given)
- The complex of LM1816_02252 [ulaA] + LM1816_02262 [ulaC] + LM1816_02257 [ulaB] is linked to L-Ascorbate 6-phosphate (relation type not given)
- The complex of celB group + LM1816_01317 [celA] group + LM1816_09260 [celC] group is linked to N,N'-Diacetylchitobiose 6'-phosphate/6-Phospho-beta-D-glucosyl-(1,4)-D-glucose (relation type not given)
- LM1816_14502 [ptsH] -> LM1816_01537 [fruA] group (LM1816_01537 [fruA], LM1816_01672 [fruA], LM1816_13452 [fruA], LM1816_07783 [fruA], LM1816_19755 [fruA], LM1816_18235 [fruA], LM1816_01532 [fruAb], LM1816_01667 [fruAb], LM1816_07788 [fruAb], LM1816_18230 [fruB], LM1816_01527 [fruB], LM1816_01662 [fruB], LM1816_18415 [fruB], LM1816_07793 [fruB]) (phosphorylation)
- D-Glucose is linked to LM1816_14587 [crr] (relation type not given)
- D-Mannose is linked to the complex of manZ/LM1816_04077 [manZ]/LM1816_03587 [manZ] + LM1816_04072 [manY]/LM1816_03582 [manY]/LM1816_00810 [manY] + manX group (relation type not given)
- pfkB/LM1816_07543 [fruK] is linked to beta-D-Fructose 1,6-bisphosphate (relation type not given)
- Maltose/D-Glucose is linked to LM1816_14587 [crr] (relation type not given)
- Fructoselysine/Glucoselysine is linked to the complex of LM1816_12232 [gfrD] + LM1816_12237 [gfrC] + LM1816_12242 [gfrB] (relation type not given)
- Sucrose is linked to LM1816_09682 [scrA] (relation type not given)
- Arbutin/Salicin is linked to LM1816_18610 [bglF]/LM1816_03607 [bglF]/LM1816_02972 [bglF] (relation type not given)
- Arbutin/Salicin/Cellobiose is linked to LM1816_14587 [crr] (relation type not given)
- alpha,alpha-Trehalose is linked to the complex of treP + LM1816_14587 [crr] (relation type not given)
- N-Acetylmuramate is linked to LM1816_14587 [crr] (relation type not given)
- D-Sorbitol is linked to the complex of LM1816_10987 [srlE] + LM1816_10982 [srlB] + LM1816_10992 [srlA] (relation type not given)
- Galactitol is linked to the complex of LM1816_10802 [gatB]/LM1816_07553 [gatB]/LM1816_02352 [gatB] + LM1816_10807 [gatC]/LM1816_07548 [gatC]/LM1816_02347 [gatC] + LM1816_10782 [gatA]/LM1816_07558 [gatA]/LM1816_02357 [gatA] (relation type not given)
- Mannitol is linked to LM1816_03107 [cmtB]/LM1816_03117 [mtlA] (relation type not given)
- Ascorbate is linked to the complex of LM1816_02252 [ulaA] + LM1816_02262 [ulaC] + LM1816_02257 [ulaB] (relation type not given)
- Cellobiose/Chitobiose is linked to the complex of celB group + LM1816_01317 [celA] group + LM1816_09260 [celC] group (relation type not given)

## Genes
- ptsP (LM1816_14507): phosphoenolpyruvate--protein phosphotransferase [K08483; EC 2.7.3.9]
- LM1816_14502: phosphocarrier protein HPr [K02784]
- LM1816_14587: PTS glucose transporter subunit IIA [K02777; EC 2.7.1.-]
- LM1816_09682: permease [K02810; EC 2.7.1.211]
- LM1816_18610: PTS beta-glucoside transporter subunit IIABC [K02757; EC 2.7.1.-]
- LM1816_03607: PTS beta-glucoside transporter subunit EIIBCA [K02757; EC 2.7.1.-]
- LM1816_02972: PTS beta-glucoside transporter subunit EIIBCA [K02757; EC 2.7.1.-]
- treP (LM1816_08768): PTS system trehalose-specific EIIBC component [K02819; EC 2.7.1.201]
- LM1816_03107: PTS sugar transporter subunit IIA [K02798; EC 2.7.1.197]
- LM1816_03117: PTS mannitol transporter subunit IIBC [K02800; EC 2.7.1.197]
- LM1816_09260: PTS lactose/cellobiose transporter subunit IIA [K02759; EC 2.7.1.196, 2.7.1.205]
- LM1816_11127: PTS lactose/cellobiose transporter subunit IIA [K02759; EC 2.7.1.196, 2.7.1.205]
- LM1816_06795: PTS lactose/cellobiose transporter subunit IIA [K02759; EC 2.7.1.196, 2.7.1.205]
- LM1816_07177: PTS lactose/cellobiose transporter subunit IIA [K02759; EC 2.7.1.196, 2.7.1.205]
- LM1816_10502: PTS lactose/cellobiose transporter subunit IIA [K02759; EC 2.7.1.196, 2.7.1.205]
- LM1816_03027: PTS lactose/cellobiose transporter subunit IIA [K02759; EC 2.7.1.196, 2.7.1.205]
- LM1816_02457: PTS lactose/cellobiose transporter subunit IIA [K02759; EC 2.7.1.196, 2.7.1.205]
- LM1816_02932: PTS lactose/cellobiose transporter subunit IIA [K02759; EC 2.7.1.196, 2.7.1.205]
- LM1816_01317: PTS sugar transporter subunit IIB [K02760; EC 2.7.1.196, 2.7.1.205]
- LM1816_09250: PTS sugar transporter subunit IIB [K02760; EC 2.7.1.196, 2.7.1.205]
- LM1816_18565: PTS sugar transporter subunit IIB [K02760; EC 2.7.1.196, 2.7.1.205]
- LM1816_06800: PTS sugar transporter subunit IIB [K02760; EC 2.7.1.196, 2.7.1.205]
- LM1816_14267: PTS sugar transporter subunit IIB [K02760; EC 2.7.1.196, 2.7.1.205]
- LM1816_07182: PTS sugar transporter subunit IIB [K02760; EC 2.7.1.196, 2.7.1.205]
- LM1816_16800: PTS sugar transporter subunit IIB [K02760; EC 2.7.1.196, 2.7.1.205]
- LM1816_02447: PTS sugar transporter subunit IIB [K02760; EC 2.7.1.196, 2.7.1.205]
- LM1816_02917: PTS sugar transporter subunit IIB [K02760; EC 2.7.1.196, 2.7.1.205]
- LM1816_17030: PTS sugar transporter subunit IIB [K02760; EC 2.7.1.196, 2.7.1.205]
- LM1816_01312: PTS sugar transporter subunit IIC [K02761]
- LM1816_09245: PTS sugar transporter subunit IIC [K02761]
- celB (LM1816_06940): PTS cellobiose transporter subunit IIC [K02761]
- LM1816_11122: PTS sugar transporter subunit IIC [K02761]
- LM1816_06805: PTS sugar transporter subunit IIC [K02761]
- LM1816_03047: PTS sugar transporter subunit IIC [K02761]
- LM1816_03687: PTS sugar transporter subunit IIC [K02761]
- LM1816_02452: PTS lactose transporter subunit IIC [K02761]
- LM1816_02607: PTS sugar transporter subunit IIC [K02761]
- LM1816_02922: PTS sugar transporter subunit IIC [K02761]
- LM1816_03572: PTS fructose transporter subunit IIA [K02793; EC 2.7.1.191]
- LM1816_00820: PTS mannose transporter subunit IID [K02793; EC 2.7.1.191]
- LM1816_12217: PTS mannose transporter subunit IIA [K02793; EC 2.7.1.191]
- manX (LM1816_04067): PTS mannose transporter subunit IIAB [K02794; EC 2.7.1.191]
- LM1816_04072: mannose/fructose/sorbose family PTS transporter subunit IIC [K02795]
- LM1816_03582: PTS sorbose transporter subunit IIC [K02795]
- LM1816_00810: mannose/fructose/sorbose family PTS transporter subunit IIC [K02795]
- LM1816_04077: PTS mannose family transporter subunit IID [K02796]
- LM1816_03587: PTS fructose transporter subunit IID [K02796]
- manZ (LM1816_00805): PTS mannose transporter subunit IID [K02796]
- LM1816_12242: PTS mannose/fructose/sorbose transporter subunit IIB [K19507; EC 2.7.1.-]
- LM1816_12237: PTS sugar transporter [K19508]
- LM1816_12232: PTS mannose transporter subunit IID [K19509]
- LM1816_10982: PTS sorbitol transporter subunit IIA [K02781; EC 2.7.1.198]
- LM1816_10987: PTS sorbitol transporter subunit IIB [K02782; EC 2.7.1.198]
- LM1816_10992: PTS sorbitol transporter subunit IIC [K02783]
- LM1816_10782: PTS sugar transporter subunit IIA [K02773; EC 2.7.1.200]
- LM1816_07558: PTS sugar transporter subunit IIA [K02773; EC 2.7.1.200]
- LM1816_02357: PTS sugar transporter subunit IIA [K02773; EC 2.7.1.200]
- LM1816_10802: PTS galactitol transporter subunit IIB [K02774; EC 2.7.1.200]
- LM1816_07553: PTS galactitol transporter subunit IIB [K02774; EC 2.7.1.200]
- LM1816_02352: PTS galactitol transporter subunit IIB [K02774; EC 2.7.1.200]
- LM1816_10807: PTS galactitol transporter subunit IIC [K02775]
- LM1816_07548: PTS galactitol transporter subunit IIC [K02775]
- LM1816_02347: PTS galactitol transporter subunit IIC [K02775]
- LM1816_02262: PTS sugar transporter subunit IIA [K02821; EC 2.7.1.194]
- LM1816_02257: PTS ascorbate transporter subunit IIB [K02822; EC 2.7.1.194]
- LM1816_02252: PTS ascorbate transporter subunit IIC [K03475]
- LM1816_01537: PTS fructose transporter subunit IIC [K02770; EC 2.7.1.202]
- LM1816_01672: PTS mannose transporter subunit IIAB [K02770; EC 2.7.1.202]
- LM1816_13452: PTS fructose transporter subunit IIC [K02770; EC 2.7.1.202]
- LM1816_07783: PTS fructose transporter subunit IIC [K02770; EC 2.7.1.202]
- LM1816_19755: PTS fructose transporter subunit IIABC [K02770; EC 2.7.1.202]
- LM1816_18235: PTS fructose transporter subunit IIBC [K02770; EC 2.7.1.202]
- LM1816_01532: PTS fructose transporter subunit IIB [K02769; EC 2.7.1.202]
- LM1816_01667: PTS fructose transporter subunit IIB [K02769; EC 2.7.1.202]
- LM1816_07788: PTS fructose transporter subunit IIB [K02769; EC 2.7.1.202]
- LM1816_18230: PTS sugar transporter subunit IIA [K02768; EC 2.7.1.202]
- LM1816_01527: PTS sugar transporter subunit IIA [K02768; EC 2.7.1.202]
- LM1816_01662: PTS mannose transporter subunit IIAB [K02768; EC 2.7.1.202]
- LM1816_18415: PTS sugar transporter subunit IIA [K02768; EC 2.7.1.202]
- LM1816_07793: PTS mannose transporter subunit IIAB [K02768; EC 2.7.1.202]
- LM1816_07543: hexose kinase [K00882; EC 2.7.1.56]
- pfkB (LM1816_17085): 1-phosphofructokinase [K00882; EC 2.7.1.56]

## Compounds on the reference map, across all species
Pyruvate; D-Glucose; Ascorbate; Phosphoenolpyruvate; Sucrose; D-Glucose 6-phosphate; D-Fructose; D-Galactose; N-Acetyl-D-glucosamine; D-Mannose; Cellobiose; Maltose; Lactose; D-Mannose 6-phosphate; D-Glucosamine; D-Glucosamine 6-phosphate; D-Fructose 1,6-bisphosphate; N-Acetyl-D-glucosamine 6-phosphate; Mannitol; D-Mannitol 1-phosphate; alpha,alpha'-Trehalose 6-phosphate; Nitrogen; D-Sorbitol; alpha,alpha-Trehalose; D-Fructose 1-phosphate; Sorbitol 6-phosphate; D-Galactose 6-phosphate; N-Acetyl-D-galactosamine; Salicin; Sorbose; Chitobiose; Galactitol; D-Glucoside; D-Galactosamine; N-Acetylmuramate; Sorbose 1-phosphate; Maltose 6'-phosphate; 2-Amino-2-deoxy-D-gluconate; 6-Phospho-beta-D-glucosyl-(1,4)-D-glucose; Lactose 6'-phosphate; Arbutin; Arbutin 6-phosphate; Salicin 6-phosphate; Galactitol 1-phosphate; N-Acetyl-D-galactosamine 6-phosphate; D-Galactosamine 6-phosphate; 2-O-(alpha-D-Mannosyl)-D-glycerate; L-Ascorbate 6-phosphate; Fructoselysine; Fructoselysine 6-phosphate; Sucrose 6-phosphate; N-Acetylmuramic acid 6-phosphate; 2-O-(6-Phospho-alpha-mannosyl)-D-glycerate; D-Glucosaminate-6-phosphate; Glucoselysine; Glucoselysine-6-phosphate; N,N'-Diacetylchitobiose 6'-phosphate

## Related pathways
- Fructose and mannose metabolism
